EMBL GEMs Bacillus flexus KLBMP 4941: Lipids
Organism: Bacillus flexus KLBMP 4941
7 reactions and 13 genes.
The model file names no subsystems; reactions are grouped by the subsystem or pathway that their identifiers have in BiGG, VMH, KEGG or MetaCyc, so a group may be only a fragment of its pathway.

reaction | equation | compartment | EC | gene rule | PMID
Acetyl CoA C acyltransferase  decanoyl CoA | Acetyl-CoA + Decanoyl CoA <=> 3-Oxododecanoyl-CoA + Coenzyme A | cytosol | 2.3.1.16 | WP_078989119.1 | -
Acetyl CoA C acyltransferase  dodecanoyl CoA | Acetyl-CoA + Dodecanoyl CoA n C120CoA <=> 3-Oxotetradecanoyl-CoA + Coenzyme A | cytosol | - | WP_078989119.1 | -
Acyl CoA dehydrogenase  2 methylbutnoyl CoA | O2 + 2 2-Methylbutanoyl-CoA => 2 H2O + 2 Trans-2-Methylbut-2-enoyl-CoA | cytosol | 1.3.99.2 | WP_078989120.1 or WP_078989264.1 or WP_078989618.1 | -
Acyl CoA dehydrogenase  decanoyl CoA | Nicotinamide adenine dinucleotide + Decanoyl CoA <=> Trans-Dec-2-enoyl-CoA + H+ + Nicotinamide adenine dinucleotide - reduced | cytosol | 1.1.1, 1.3.99.3 | WP_078989069.1 or WP_078989070.1 | -
Acyl CoA dehydrogenase  dodecanoyl CoA | Nicotinamide adenine dinucleotide + Dodecanoyl CoA n C120CoA <=> H+ + Nicotinamide adenine dinucleotide - reduced + Trans Dodec 2 enoyl CoA | cytosol | - | WP_078989069.1 or WP_078989070.1 | -
3 hydroxyacyl CoA dehydrogenase | Nicotinamide adenine dinucleotide + 3-Hydroxy-2-methylpropanoate => H+ + Nicotinamide adenine dinucleotide - reduced + S Methylmalonate semialdehyde | cytosol | - | WP_078989118.1 | -
B-ketoacyl synthetase (n-C14:0) | Acetyl-CoA + 17 H+ + 6 Malonyl-CoA + 12 Nicotinamide adenine dinucleotide phosphate - reduced => 6 CO2 + 7 Coenzyme A + 5 H2O + 12 Nicotinamide adenine dinucleotide phosphate + Tetradecanoate (n-C14:0) | cytosol | 2.3.1.41 | fabG [WP_025909019_1] and fabD [WP_025909020_1] and fabZ [WP_025909904_1] and fabF [WP_061785439_1] and WP_076513478.1 and WP_078990318.1 | -